AGORA2 Actinobacillus pleuropneumoniae serovar 6 str Femo: Vitamin B12 metabolism
Organism: Actinobacillus pleuropneumoniae serovar 6 str Femo
11 reactions and 4 genes.

- ATP + Cobinamide + H+ ⇌ Adenosyl cobinamide + triphosphate(5-) in the cytosol. Cobinamide adenyltransferase (EC 2.5.1.17), no gene assigned.
- Adenosyl cobinamide + ATP → Adenosyl cobinamide phosphate + ADP + H+ in the cytosol. Adenosyl cobinamide kinase (EC 2.7.1.156), no gene assigned.
- Adenosyl cobinamide phosphate + GTP + H+ → Adenosine-GDP-cobinamide + Diphosphate in the cytosol. Adenosyl cobinamide phosphate guanyltransferase (EC 2.7.1.156), no gene assigned.
- Adenosine-GDP-cobinamide + N1-(alpha-D-ribosyl)-5,6-dimethylbenzimidazole → Adenosylcobalamin + GMP + H+ in the cytosol. Adenosylcobalamin 5-phosphate synthase (EC 3.1.3.73), no gene assigned.
- 2 S-Adenosyl-L-methionine + Coproporphyrinogen III → 2 CO2 + 2 5-Deoxyadenosine + 2 L-methionine + Protoporphyrinogen IX in the cytosol. Oxygen Independent coproporphyrinogen-III oxidase (EC 1.3.99.22), encoded by APP6_RS08475.
- 3 Fumarate + Protoporphyrinogen IX → Protoporphyrin + 3 Succinate in the cytosol. protoporphyrinogen oxidase (anaerobic) (EC 1.3.3.4), encoded by APP6_RS07105.
- N1-(5-Phospho-alpha-D-ribosyl)-5,6-dimethylbenzimidazole + H2O → phosphate + N1-(alpha-D-ribosyl)-5,6-dimethylbenzimidazole in the cytosol. alpha-ribazole 5-phosphate phosphatase (EC 3.1.3.-), no gene assigned.
- S-Adenosyl-L-methionine + Uroporphyrinogen III ⇌ S-Adenosyl-L-homocysteine + H+ + Precorrin 1 in the cytosol. S adenosyl L methionine uroporphyrinogen III C methyltransferase, encoded by APP6_RS07410.
- S-Adenosyl-L-methionine + Precorrin 1 ⇌ S-Adenosyl-L-homocysteine + dihydrosirohydrochlorin in the cytosol. S adenosyl L methionine precorrin 1 C methyltransferase, encoded by APP6_RS07410.
- dihydrosirohydrochlorin + NAD+ → H+ + NADH + sirohydrochlorin in the cytosol. sirohydrochlorin dehydrogenase (NAD) (EC 1.3.1.76, 2.1.1.107), encoded by 754256.7.2025_1_2.peg or 754256.7.2025_1_2.peg.
- Fe2+ + sirohydrochlorin → 3 H+ + Siroheme in the cytosol. sirohydrochlorin ferrochelatase (EC 2.1.1.107, 1.3.1.76, 4.99.1.4), encoded by APP6_RS07410.